Transport in Saccharomyces cerevisiae S288C (part 15 of 27)
Subsystem of ecYeast7_proteomics (DD-DeCaF/model), a genome-scale metabolic model of Saccharomyces cerevisiae S288C. It holds 4697 reactions and 133 genes.
The model file names no subsystems; reactions are grouped by the subsystem or pathway that their identifiers have in BiGG, VMH, KEGG or MetaCyc, so a group may be only a fragment of its pathway.

2193. r_2810_REVNo1
   2.01288e-05 prot_Q06510 [cytoplasm] + 1-acylglycerophosphocholine (18:0) [mitochondrial membrane] + cardiolipin (1-16:1, 2-18:1, 3-18:1, 4-18:1) [mitochondrial membrane] → monolysocardiolipin (1-16:1, 2-18:1, 4-18:1) [mitochondrial membrane] + phosphatidylcholine (1-18:0, 2-18:1) [mitochondrial membrane]

2194. r_2794_REVNo1
   2.01288e-05 prot_Q06510 [cytoplasm] + 1-acylglycerophosphocholine (18:0) [mitochondrial membrane] + cardiolipin (1-16:0, 2-18:1, 3-18:1, 4-18:1) [mitochondrial membrane] → monolysocardiolipin (1-16:0, 2-18:1, 4-18:1) [mitochondrial membrane] + phosphatidylcholine (1-18:0, 2-18:1) [mitochondrial membrane]

2195. r_3322No1
   5.17277e-08 prot_P36165 [cytoplasm] + H2O [lipid particle] + phosphatidylcholine (1-18:0, 2-18:1) [lipid particle] → H+ [lipid particle] + oleate [lipid particle] + 1-acylglycerophosphocholine (18:0) [lipid particle]

2196. r_2494No2
   pmet_r_2494 [cytoplasm] + 1.60565e-06 prot_P05375 [cytoplasm] → H+ [endoplasmic reticulum membrane] + S-adenosyl-L-homocysteine [endoplasmic reticulum membrane] + phosphatidyl-N-methylethanolamine (1-18:0, 2-18:1) [endoplasmic reticulum membrane]

2197. arm_r_3052
   H2O [cell envelope] + phosphatidylethanolamine (1-18:0, 2-18:1) [cell envelope] → pmet_r_3052 [cytoplasm]

2198. r_3052No1
   pmet_r_3052 [cytoplasm] + 0.000155792 prot_Q03674 [cytoplasm] → H+ [cell envelope] + oleate [cell envelope] + 1-acylglycerophosphoethanolamine (18:0) [cell envelope]

2199. arm_r_3056
   H2O [cell envelope] + 1-acylglycerophosphoethanolamine (18:0) [cell envelope] → pmet_r_3056 [cytoplasm]

2200. r_3056No1
   pmet_r_3056 [cytoplasm] + 0.000155792 prot_Q03674 [cytoplasm] → H+ [cell envelope] + stearate [cell envelope] + sn-glycero-3-phosphoethanolamine [cell envelope]

2201. r_3056No2
   pmet_r_3056 [cytoplasm] + 0.000155792 prot_P39105 [cytoplasm] → H+ [cell envelope] + stearate [cell envelope] + sn-glycero-3-phosphoethanolamine [cell envelope]

2202. r_3052No2
   pmet_r_3052 [cytoplasm] + 0.000155792 prot_P39105 [cytoplasm] → H+ [cell envelope] + oleate [cell envelope] + 1-acylglycerophosphoethanolamine (18:0) [cell envelope]

2203. r_2438No1
   3.1141e-05 prot_P38221 [cytoplasm] + H+ [endoplasmic reticulum membrane] + phosphatidate (1-18:0, 2-18:1) [endoplasmic reticulum membrane] + CTP [endoplasmic reticulum membrane] → diphosphate [endoplasmic reticulum membrane] + CDP-diacylglycerol (1-18:0, 2-18:1) [endoplasmic reticulum membrane]

2204. r_2452No1
   5.21159e-05 prot_P08456 [cytoplasm] + CDP-diacylglycerol (1-18:0, 2-18:1) [endoplasmic reticulum membrane] + L-serine [endoplasmic reticulum membrane] → H+ [endoplasmic reticulum membrane] + CMP [endoplasmic reticulum membrane] + phosphatidyl-L-serine (1-18:0, 2-18:1) [endoplasmic reticulum membrane]

2205. phosphatidyl-L-serine (1-18:0, 2-18:1) transport, ER membrane-mitochondrial membrane (r_3771)
   phosphatidyl-L-serine (1-18:0, 2-18:1) [endoplasmic reticulum membrane] → phosphatidyl-L-serine (1-18:0, 2-18:1) [mitochondrial membrane]

2206. phosphatidyl-L-serine (1-18:0, 2-18:1) transport, ER membrane-mitochondrial membrane (reversible) (r_3771_REV)
   phosphatidyl-L-serine (1-18:0, 2-18:1) [mitochondrial membrane] → phosphatidyl-L-serine (1-18:0, 2-18:1) [endoplasmic reticulum membrane]

2207. phosphatidyl-L-serine (1-18:0, 2-18:1) transport, ER membrane-Golgi membrane (r_3819)
   phosphatidyl-L-serine (1-18:0, 2-18:1) [endoplasmic reticulum membrane] → phosphatidyl-L-serine (1-18:0, 2-18:1) [golgi membrane]

2208. phosphatidyl-L-serine (1-18:0, 2-18:1) transport, ER membrane-Golgi membrane (reversible) (r_3819_REV)
   phosphatidyl-L-serine (1-18:0, 2-18:1) [golgi membrane] → phosphatidyl-L-serine (1-18:0, 2-18:1) [endoplasmic reticulum membrane]

2209. phosphatidyl-L-serine (1-18:0, 2-18:1) transport, ER membrane-vacuolar membrane (r_3851)
   phosphatidyl-L-serine (1-18:0, 2-18:1) [endoplasmic reticulum membrane] → phosphatidyl-L-serine (1-18:0, 2-18:1) [vacuolar membrane]

2210. phosphatidyl-L-serine (1-18:0, 2-18:1) transport, ER membrane-vacuolar membrane (reversible) (r_3851_REV)
   phosphatidyl-L-serine (1-18:0, 2-18:1) [vacuolar membrane] → phosphatidyl-L-serine (1-18:0, 2-18:1) [endoplasmic reticulum membrane]

2211. phosphatidyl-L-serine (1-18:0, 2-18:1) transport, ER membrane-cell envelope (r_3899)
   phosphatidyl-L-serine (1-18:0, 2-18:1) [endoplasmic reticulum membrane] → phosphatidyl-L-serine (1-18:0, 2-18:1) [cell envelope]

2212. phosphatidyl-L-serine (1-18:0, 2-18:1) transport, ER membrane-cell envelope (reversible) (r_3899_REV)
   phosphatidyl-L-serine (1-18:0, 2-18:1) [cell envelope] → phosphatidyl-L-serine (1-18:0, 2-18:1) [endoplasmic reticulum membrane]

2213. arm_r_3064
   H2O [cell envelope] + phosphatidyl-L-serine (1-18:0, 2-18:1) [cell envelope] → pmet_r_3064 [cytoplasm]

2214. r_3064No1
   pmet_r_3064 [cytoplasm] + 0.000155792 prot_Q03674 [cytoplasm] → H+ [cell envelope] + oleate [cell envelope] + 1-acylglycerophosphoserine (18:0) [cell envelope]

2215. arm_r_3068
   H2O [cell envelope] + 1-acylglycerophosphoserine (18:0) [cell envelope] → pmet_r_3068 [cytoplasm]

2216. r_3068No1
   pmet_r_3068 [cytoplasm] + 0.000155792 prot_Q03674 [cytoplasm] → H+ [cell envelope] + stearate [cell envelope] + sn-glycero-3-phosphoserine [cell envelope]

2217. r_3068No2
   pmet_r_3068 [cytoplasm] + 0.000155792 prot_Q08108 [cytoplasm] → H+ [cell envelope] + stearate [cell envelope] + sn-glycero-3-phosphoserine [cell envelope]

2218. r_3064No2
   pmet_r_3064 [cytoplasm] + 0.000155792 prot_Q08108 [cytoplasm] → H+ [cell envelope] + oleate [cell envelope] + 1-acylglycerophosphoserine (18:0) [cell envelope]

2219. r_2486No1
   4.87329e-07 prot_P53037 [cytoplasm] + H+ [vacuolar membrane] + phosphatidyl-L-serine (1-18:0, 2-18:1) [vacuolar membrane] → CO2 [vacuolar membrane] + phosphatidylethanolamine (1-18:0, 2-18:1) [vacuolar membrane]

2220. r_2478No1
   4.87329e-07 prot_P53037 [cytoplasm] + H+ [golgi membrane] + phosphatidyl-L-serine (1-18:0, 2-18:1) [golgi membrane] → CO2 [golgi membrane] + phosphatidylethanolamine (1-18:0, 2-18:1) [golgi membrane]

2221. r_2470No1
   4.87329e-07 prot_P39006 [cytoplasm] + H+ [mitochondrial membrane] + phosphatidyl-L-serine (1-18:0, 2-18:1) [mitochondrial membrane] → CO2 [mitochondrial membrane] + phosphatidylethanolamine (1-18:0, 2-18:1) [mitochondrial membrane]

2222. r_2460No1
   5.21159e-05 prot_P06197 [cytoplasm] + CDP-diacylglycerol (1-18:0, 2-18:1) [endoplasmic reticulum membrane] + myo-inositol [endoplasmic reticulum membrane] → H+ [endoplasmic reticulum membrane] + CMP [endoplasmic reticulum membrane] + 1-phosphatidyl-1D-myo-inositol (1-18:0, 2-18:1) [endoplasmic reticulum membrane]

2223. 1-phosphatidyl-1D-myo-inositol (1-18:0, 2-18:1) transport, ER membrane-Golgi membrane (r_3811)
   1-phosphatidyl-1D-myo-inositol (1-18:0, 2-18:1) [endoplasmic reticulum membrane] → 1-phosphatidyl-1D-myo-inositol (1-18:0, 2-18:1) [golgi membrane]

2224. 1-phosphatidyl-1D-myo-inositol (1-18:0, 2-18:1) transport, ER membrane-Golgi membrane (reversible) (r_3811_REV)
   1-phosphatidyl-1D-myo-inositol (1-18:0, 2-18:1) [golgi membrane] → 1-phosphatidyl-1D-myo-inositol (1-18:0, 2-18:1) [endoplasmic reticulum membrane]

2225. 1-phosphatidyl-1D-myo-inositol (1-18:0, 2-18:1) transport, ER membrane-vacuolar membrane (r_3843)
   1-phosphatidyl-1D-myo-inositol (1-18:0, 2-18:1) [endoplasmic reticulum membrane] → 1-phosphatidyl-1D-myo-inositol (1-18:0, 2-18:1) [vacuolar membrane]

2226. 1-phosphatidyl-1D-myo-inositol (1-18:0, 2-18:1) transport, ER membrane-vacuolar membrane (reversible) (r_3843_REV)
   1-phosphatidyl-1D-myo-inositol (1-18:0, 2-18:1) [vacuolar membrane] → 1-phosphatidyl-1D-myo-inositol (1-18:0, 2-18:1) [endoplasmic reticulum membrane]

2227. 1-phosphatidyl-1D-myo-inositol (1-18:0, 2-18:1) transport, ER membrane-cell envelope (r_3875)
   1-phosphatidyl-1D-myo-inositol (1-18:0, 2-18:1) [endoplasmic reticulum membrane] → 1-phosphatidyl-1D-myo-inositol (1-18:0, 2-18:1) [cell envelope]

2228. 1-phosphatidyl-1D-myo-inositol (1-18:0, 2-18:1) transport, ER membrane-cell envelope (reversible) (r_3875_REV)
   1-phosphatidyl-1D-myo-inositol (1-18:0, 2-18:1) [cell envelope] → 1-phosphatidyl-1D-myo-inositol (1-18:0, 2-18:1) [endoplasmic reticulum membrane]

2229. 1-phosphatidyl-1D-myo-inositol (1-18:0, 2-18:1) transport, ER membrane-nucleus (r_3935)
   1-phosphatidyl-1D-myo-inositol (1-18:0, 2-18:1) [endoplasmic reticulum membrane] → 1-phosphatidyl-1D-myo-inositol (1-18:0, 2-18:1) [nucleus]

2230. 1-phosphatidyl-1D-myo-inositol (1-18:0, 2-18:1) transport, ER membrane-nucleus (reversible) (r_3935_REV)
   1-phosphatidyl-1D-myo-inositol (1-18:0, 2-18:1) [nucleus] → 1-phosphatidyl-1D-myo-inositol (1-18:0, 2-18:1) [endoplasmic reticulum membrane]

2231. 1-phosphatidyl-1D-myo-inositol (1-18:0, 2-18:1) transport, cytoplasm-ER membrane (reversible) (r_3568_REV)
   1-phosphatidyl-1D-myo-inositol (1-18:0, 2-18:1) [endoplasmic reticulum membrane] → 1-phosphatidyl-1D-myo-inositol (1-18:0, 2-18:1) [cytoplasm]

2232. 1-phosphatidyl-1D-myo-inositol (1-18:0, 2-18:1) transport, cytoplasm-ER membrane (r_3568)
   1-phosphatidyl-1D-myo-inositol (1-18:0, 2-18:1) [cytoplasm] → 1-phosphatidyl-1D-myo-inositol (1-18:0, 2-18:1) [endoplasmic reticulum membrane]

2233. r_2463_REVNo1
   5.31124e-05 prot_P38226 [cytoplasm] + CoA [endoplasmic reticulum membrane] + 1-phosphatidyl-1D-myo-inositol (1-18:0, 2-18:1) [endoplasmic reticulum membrane] → stearoyl-CoA [endoplasmic reticulum membrane] + sn-2-acyl-1-lysophosphatidylinositol (18:1) [endoplasmic reticulum membrane]

2234. r_2310No1
   0.00334672 prot_P36148 [cytoplasm] + stearoyl-CoA [endoplasmic reticulum membrane] + glycerol 3-phosphate [endoplasmic reticulum membrane] → CoA [endoplasmic reticulum membrane] + 1-acyl-sn-glycerol 3-phosphate (18:0) [endoplasmic reticulum membrane]

2235. r_2336No1
   2.01288e-05 prot_Q08548 [cytoplasm] + palmitoleoyl-CoA [endoplasmic reticulum membrane] + 1-acyl-sn-glycerol 3-phosphate (18:0) [endoplasmic reticulum membrane] → CoA [endoplasmic reticulum membrane] + phosphatidate (1-18:0, 2-16:1) [endoplasmic reticulum membrane]

2236. r_2434No1
   3.1141e-05 prot_P38221 [cytoplasm] + H+ [endoplasmic reticulum membrane] + phosphatidate (1-18:0, 2-16:1) [endoplasmic reticulum membrane] + CTP [endoplasmic reticulum membrane] → diphosphate [endoplasmic reticulum membrane] + CDP-diacylglycerol (1-18:0, 2-16:1) [endoplasmic reticulum membrane]

2237. r_2448No1
   5.21159e-05 prot_P08456 [cytoplasm] + CDP-diacylglycerol (1-18:0, 2-16:1) [endoplasmic reticulum membrane] + L-serine [endoplasmic reticulum membrane] → H+ [endoplasmic reticulum membrane] + CMP [endoplasmic reticulum membrane] + phosphatidyl-L-serine (1-18:0, 2-16:1) [endoplasmic reticulum membrane]

2238. phosphatidyl-L-serine (1-18:0, 2-16:1) transport, ER membrane-mitochondrial membrane (r_3767)
   phosphatidyl-L-serine (1-18:0, 2-16:1) [endoplasmic reticulum membrane] → phosphatidyl-L-serine (1-18:0, 2-16:1) [mitochondrial membrane]

2239. phosphatidyl-L-serine (1-18:0, 2-16:1) transport, ER membrane-mitochondrial membrane (reversible) (r_3767_REV)
   phosphatidyl-L-serine (1-18:0, 2-16:1) [mitochondrial membrane] → phosphatidyl-L-serine (1-18:0, 2-16:1) [endoplasmic reticulum membrane]

2240. phosphatidyl-L-serine (1-18:0, 2-16:1) transport, ER membrane-Golgi membrane (r_3815)
   phosphatidyl-L-serine (1-18:0, 2-16:1) [endoplasmic reticulum membrane] → phosphatidyl-L-serine (1-18:0, 2-16:1) [golgi membrane]

2241. phosphatidyl-L-serine (1-18:0, 2-16:1) transport, ER membrane-Golgi membrane (reversible) (r_3815_REV)
   phosphatidyl-L-serine (1-18:0, 2-16:1) [golgi membrane] → phosphatidyl-L-serine (1-18:0, 2-16:1) [endoplasmic reticulum membrane]

2242. phosphatidyl-L-serine (1-18:0, 2-16:1) transport, ER membrane-vacuolar membrane (r_3847)
   phosphatidyl-L-serine (1-18:0, 2-16:1) [endoplasmic reticulum membrane] → phosphatidyl-L-serine (1-18:0, 2-16:1) [vacuolar membrane]

2243. phosphatidyl-L-serine (1-18:0, 2-16:1) transport, ER membrane-vacuolar membrane (reversible) (r_3847_REV)
   phosphatidyl-L-serine (1-18:0, 2-16:1) [vacuolar membrane] → phosphatidyl-L-serine (1-18:0, 2-16:1) [endoplasmic reticulum membrane]

2244. phosphatidyl-L-serine (1-18:0, 2-16:1) transport, ER membrane-cell envelope (r_3895)
   phosphatidyl-L-serine (1-18:0, 2-16:1) [endoplasmic reticulum membrane] → phosphatidyl-L-serine (1-18:0, 2-16:1) [cell envelope]

2245. phosphatidyl-L-serine (1-18:0, 2-16:1) transport, ER membrane-cell envelope (reversible) (r_3895_REV)
   phosphatidyl-L-serine (1-18:0, 2-16:1) [cell envelope] → phosphatidyl-L-serine (1-18:0, 2-16:1) [endoplasmic reticulum membrane]

2246. arm_r_3060
   H2O [cell envelope] + phosphatidyl-L-serine (1-18:0, 2-16:1) [cell envelope] → pmet_r_3060 [cytoplasm]

2247. r_3060No1
   pmet_r_3060 [cytoplasm] + 0.000155792 prot_Q03674 [cytoplasm] → H+ [cell envelope] + palmitoleate [cell envelope] + 1-acylglycerophosphoserine (18:0) [cell envelope]

2248. r_3060No2
   pmet_r_3060 [cytoplasm] + 0.000155792 prot_Q08108 [cytoplasm] → H+ [cell envelope] + palmitoleate [cell envelope] + 1-acylglycerophosphoserine (18:0) [cell envelope]

2249. r_2482No1
   4.87329e-07 prot_P53037 [cytoplasm] + H+ [vacuolar membrane] + phosphatidyl-L-serine (1-18:0, 2-16:1) [vacuolar membrane] → CO2 [vacuolar membrane] + phosphatidylethanolamine (1-18:0, 2-16:1) [vacuolar membrane]

2250. r_2474No1
   4.87329e-07 prot_P53037 [cytoplasm] + H+ [golgi membrane] + phosphatidyl-L-serine (1-18:0, 2-16:1) [golgi membrane] → CO2 [golgi membrane] + phosphatidylethanolamine (1-18:0, 2-16:1) [golgi membrane]

2251. r_2466No1
   4.87329e-07 prot_P39006 [cytoplasm] + H+ [mitochondrial membrane] + phosphatidyl-L-serine (1-18:0, 2-16:1) [mitochondrial membrane] → CO2 [mitochondrial membrane] + phosphatidylethanolamine (1-18:0, 2-16:1) [mitochondrial membrane]

2252. r_2456No1
   5.21159e-05 prot_P06197 [cytoplasm] + CDP-diacylglycerol (1-18:0, 2-16:1) [endoplasmic reticulum membrane] + myo-inositol [endoplasmic reticulum membrane] → H+ [endoplasmic reticulum membrane] + CMP [endoplasmic reticulum membrane] + 1-phosphatidyl-1D-myo-inositol (1-18:0, 2-16:1) [endoplasmic reticulum membrane]

2253. 1-phosphatidyl-1D-myo-inositol (1-18:0, 2-16:1) transport, ER membrane-Golgi membrane (r_3807)
   1-phosphatidyl-1D-myo-inositol (1-18:0, 2-16:1) [endoplasmic reticulum membrane] → 1-phosphatidyl-1D-myo-inositol (1-18:0, 2-16:1) [golgi membrane]

2254. 1-phosphatidyl-1D-myo-inositol (1-18:0, 2-16:1) transport, ER membrane-Golgi membrane (reversible) (r_3807_REV)
   1-phosphatidyl-1D-myo-inositol (1-18:0, 2-16:1) [golgi membrane] → 1-phosphatidyl-1D-myo-inositol (1-18:0, 2-16:1) [endoplasmic reticulum membrane]

2255. 1-phosphatidyl-1D-myo-inositol (1-18:0, 2-16:1) transport, ER membrane-vacuolar membrane (r_3839)
   1-phosphatidyl-1D-myo-inositol (1-18:0, 2-16:1) [endoplasmic reticulum membrane] → 1-phosphatidyl-1D-myo-inositol (1-18:0, 2-16:1) [vacuolar membrane]

2256. 1-phosphatidyl-1D-myo-inositol (1-18:0, 2-16:1) transport, ER membrane-vacuolar membrane (reversible) (r_3839_REV)
   1-phosphatidyl-1D-myo-inositol (1-18:0, 2-16:1) [vacuolar membrane] → 1-phosphatidyl-1D-myo-inositol (1-18:0, 2-16:1) [endoplasmic reticulum membrane]

2257. 1-phosphatidyl-1D-myo-inositol (1-18:0, 2-16:1) transport, ER membrane-cell envelope (r_3871)
   1-phosphatidyl-1D-myo-inositol (1-18:0, 2-16:1) [endoplasmic reticulum membrane] → 1-phosphatidyl-1D-myo-inositol (1-18:0, 2-16:1) [cell envelope]

2258. 1-phosphatidyl-1D-myo-inositol (1-18:0, 2-16:1) transport, ER membrane-cell envelope (reversible) (r_3871_REV)
   1-phosphatidyl-1D-myo-inositol (1-18:0, 2-16:1) [cell envelope] → 1-phosphatidyl-1D-myo-inositol (1-18:0, 2-16:1) [endoplasmic reticulum membrane]

2259. 1-phosphatidyl-1D-myo-inositol (1-18:0, 2-16:1) transport, ER membrane-nucleus (r_3931)
   1-phosphatidyl-1D-myo-inositol (1-18:0, 2-16:1) [endoplasmic reticulum membrane] → 1-phosphatidyl-1D-myo-inositol (1-18:0, 2-16:1) [nucleus]

2260. 1-phosphatidyl-1D-myo-inositol (1-18:0, 2-16:1) transport, ER membrane-nucleus (reversible) (r_3931_REV)
   1-phosphatidyl-1D-myo-inositol (1-18:0, 2-16:1) [nucleus] → 1-phosphatidyl-1D-myo-inositol (1-18:0, 2-16:1) [endoplasmic reticulum membrane]

2261. 1-phosphatidyl-1D-myo-inositol (1-18:0, 2-16:1) transport, cytoplasm-ER membrane (reversible) (r_3564_REV)
   1-phosphatidyl-1D-myo-inositol (1-18:0, 2-16:1) [endoplasmic reticulum membrane] → 1-phosphatidyl-1D-myo-inositol (1-18:0, 2-16:1) [cytoplasm]

2262. 1-phosphatidyl-1D-myo-inositol (1-18:0, 2-16:1) transport, cytoplasm-ER membrane (r_3564)
   1-phosphatidyl-1D-myo-inositol (1-18:0, 2-16:1) [cytoplasm] → 1-phosphatidyl-1D-myo-inositol (1-18:0, 2-16:1) [endoplasmic reticulum membrane]

2263. r_2462_REVNo1
   5.31124e-05 prot_P38226 [cytoplasm] + CoA [endoplasmic reticulum membrane] + 1-phosphatidyl-1D-myo-inositol (1-18:0, 2-16:1) [endoplasmic reticulum membrane] → stearoyl-CoA [endoplasmic reticulum membrane] + sn-2-acyl-1-lysophosphatidylinositol (16:1) [endoplasmic reticulum membrane]

2264. r_2314No1
   0.00334672 prot_P36148 [cytoplasm] + stearoyl-CoA [endoplasmic reticulum membrane] + dihydroxyacetone phosphate [endoplasmic reticulum membrane] → CoA [endoplasmic reticulum membrane] + acylglycerone phosphate (18:0) [endoplasmic reticulum membrane]

2265. r_2326No1
   2.77778e-06 prot_P40471 [cytoplasm] + H+ [endoplasmic reticulum membrane] + NADPH [endoplasmic reticulum membrane] + acylglycerone phosphate (18:0) [endoplasmic reticulum membrane] → NADP(+) [endoplasmic reticulum membrane] + 1-acyl-sn-glycerol 3-phosphate (18:0) [endoplasmic reticulum membrane]

2266. arm_r_2337
   oleoyl-CoA [endoplasmic reticulum membrane] + 1-acyl-sn-glycerol 3-phosphate (18:0) [endoplasmic reticulum membrane] → pmet_r_2337 [cytoplasm]

2267. r_2337No1
   pmet_r_2337 [cytoplasm] + 2.01288e-05 prot_P33333 [cytoplasm] → CoA [endoplasmic reticulum membrane] + phosphatidate (1-18:0, 2-18:1) [endoplasmic reticulum membrane]

2268. r_2337No2
   pmet_r_2337 [cytoplasm] + 2.01288e-05 prot_Q08548 [cytoplasm] → CoA [endoplasmic reticulum membrane] + phosphatidate (1-18:0, 2-18:1) [endoplasmic reticulum membrane]

2269. r_2462No1
   0.00334672 prot_P38226 [cytoplasm] + stearoyl-CoA [endoplasmic reticulum membrane] + sn-2-acyl-1-lysophosphatidylinositol (16:1) [endoplasmic reticulum membrane] → CoA [endoplasmic reticulum membrane] + 1-phosphatidyl-1D-myo-inositol (1-18:0, 2-16:1) [endoplasmic reticulum membrane]

2270. r_2463No1
   0.00334672 prot_P38226 [cytoplasm] + stearoyl-CoA [endoplasmic reticulum membrane] + sn-2-acyl-1-lysophosphatidylinositol (18:1) [endoplasmic reticulum membrane] → CoA [endoplasmic reticulum membrane] + 1-phosphatidyl-1D-myo-inositol (1-18:0, 2-18:1) [endoplasmic reticulum membrane]

2271. arm_r_2198_REV
   stearoyl-CoA [endoplasmic reticulum membrane] + AMP [endoplasmic reticulum membrane] + diphosphate [endoplasmic reticulum membrane] → pmet_r_2198_REV [cytoplasm]

2272. r_2198_REVNo1
   pmet_r_2198_REV [cytoplasm] + 0.000231481 prot_P47912 [cytoplasm] → CoA [endoplasmic reticulum membrane] + ATP [endoplasmic reticulum membrane] + stearate [endoplasmic reticulum membrane]

2273. r_2198_REVNo2
   pmet_r_2198_REV [cytoplasm] + 0.000231481 prot_P30624 [cytoplasm] → CoA [endoplasmic reticulum membrane] + ATP [endoplasmic reticulum membrane] + stearate [endoplasmic reticulum membrane]

2274. r_2846No1
   0.000100281 prot_P39104 [cytoplasm] + ATP [nucleus] + 1-phosphatidyl-1D-myo-inositol (1-18:0, 2-16:1) [nucleus] → ADP [nucleus] + H+ [nucleus] + 1-phosphatidyl-1D-myo-inositol 4-phosphate (1-18:0, 2-16:1) [nucleus]

2275. r_2862No1
   4.9781e-06 prot_P38994 [cytoplasm] + ATP [nucleus] + 1-phosphatidyl-1D-myo-inositol 4-phosphate (1-18:0, 2-16:1) [nucleus] → ADP [nucleus] + H+ [nucleus] + 1-phosphatidyl-1D-myo-inositol 4,5-bisphosphate (1-18:0, 2-16:1) [nucleus]

2276. 1-phosphatidyl-1D-myo-inositol 4,5-bisphosphate (1-18:0, 2-16:1) transport, nucleus-cytoplasm (r_3634)
   1-phosphatidyl-1D-myo-inositol 4,5-bisphosphate (1-18:0, 2-16:1) [nucleus] → 1-phosphatidyl-1D-myo-inositol 4,5-bisphosphate (1-18:0, 2-16:1) [cytoplasm]

2277. 1-phosphatidyl-1D-myo-inositol 4,5-bisphosphate (1-18:0, 2-16:1) transport, cell envelope-cytoplasm (reversible) (r_3618_REV)
   1-phosphatidyl-1D-myo-inositol 4,5-bisphosphate (1-18:0, 2-16:1) [cytoplasm] → 1-phosphatidyl-1D-myo-inositol 4,5-bisphosphate (1-18:0, 2-16:1) [cell envelope]

2278. 1-phosphatidyl-1D-myo-inositol 4,5-bisphosphate (1-18:0, 2-16:1) transport, cell envelope-cytoplasm (r_3618)
   1-phosphatidyl-1D-myo-inositol 4,5-bisphosphate (1-18:0, 2-16:1) [cell envelope] → 1-phosphatidyl-1D-myo-inositol 4,5-bisphosphate (1-18:0, 2-16:1) [cytoplasm]

2279. 1-phosphatidyl-1D-myo-inositol 4,5-bisphosphate (1-18:0, 2-16:1) transport, nucleus-cytoplasm (reversible) (r_3634_REV)
   1-phosphatidyl-1D-myo-inositol 4,5-bisphosphate (1-18:0, 2-16:1) [cytoplasm] → 1-phosphatidyl-1D-myo-inositol 4,5-bisphosphate (1-18:0, 2-16:1) [nucleus]

2280. r_3092No1
   6.31313e-08 prot_P32383 [cytoplasm] + H2O [nucleus] + 1-phosphatidyl-1D-myo-inositol 4,5-bisphosphate (1-18:0, 2-16:1) [nucleus] → 1D-myo-inositol 1,4,5-trisphosphate [nucleus] + H+ [nucleus] + diglyceride (1-18:0, 2-16:1) [nucleus]

2281. diglyceride (1-18:0, 2-16:1) transport, nucleus-cytoplasm (r_3642)
   diglyceride (1-18:0, 2-16:1) [nucleus] → diglyceride (1-18:0, 2-16:1) [cytoplasm]

2282. diglyceride (1-18:0, 2-16:1) transport, nucleus-cytoplasm (reversible) (r_3642_REV)
   diglyceride (1-18:0, 2-16:1) [cytoplasm] → diglyceride (1-18:0, 2-16:1) [nucleus]

2283. diglyceride (1-18:0, 2-16:1) transport, mitochondrial membrane-cytoplasm (reversible) (r_3674_REV)
   diglyceride (1-18:0, 2-16:1) [cytoplasm] → diglyceride (1-18:0, 2-16:1) [mitochondrial membrane]

2284. diglyceride (1-18:0, 2-16:1) transport, mitochondrial membrane-cytoplasm (r_3674)
   diglyceride (1-18:0, 2-16:1) [mitochondrial membrane] → diglyceride (1-18:0, 2-16:1) [cytoplasm]

2285. 1-phosphatidyl-1D-myo-inositol 4,5-bisphosphate (1-18:0, 2-16:1) transport, cell envelope-ER membrane (r_3921)
   1-phosphatidyl-1D-myo-inositol 4,5-bisphosphate (1-18:0, 2-16:1) [cell envelope] → 1-phosphatidyl-1D-myo-inositol 4,5-bisphosphate (1-18:0, 2-16:1) [endoplasmic reticulum membrane]

2286. 1-phosphatidyl-1D-myo-inositol 4,5-bisphosphate (1-18:0, 2-16:1) transport, cell envelope-ER membrane (reversible) (r_3921_REV)
   1-phosphatidyl-1D-myo-inositol 4,5-bisphosphate (1-18:0, 2-16:1) [endoplasmic reticulum membrane] → 1-phosphatidyl-1D-myo-inositol 4,5-bisphosphate (1-18:0, 2-16:1) [cell envelope]

2287. arm_r_3194
   1-phosphatidyl-1D-myo-inositol 4,5-bisphosphate (1-18:0, 2-16:1) [cell envelope] + H2O [cell envelope] → pmet_r_3194 [cytoplasm]

2288. r_3194No1
   pmet_r_3194 [cytoplasm] + 2.52525e-05 prot_P40559 [cytoplasm] → 1-phosphatidyl-1D-myo-inositol 4-phosphate (1-18:0, 2-16:1) [cell envelope] + phosphate [cell envelope]

2289. 1-phosphatidyl-1D-myo-inositol 4-phosphate (1-18:0, 2-16:1) transport, cell envelope-cytoplasm (r_3626)
   1-phosphatidyl-1D-myo-inositol 4-phosphate (1-18:0, 2-16:1) [cell envelope] → 1-phosphatidyl-1D-myo-inositol 4-phosphate (1-18:0, 2-16:1) [cytoplasm]

2290. 1-phosphatidyl-1D-myo-inositol 4-phosphate (1-18:0, 2-16:1) transport, cell envelope-cytoplasm (reversible) (r_3626_REV)
   1-phosphatidyl-1D-myo-inositol 4-phosphate (1-18:0, 2-16:1) [cytoplasm] → 1-phosphatidyl-1D-myo-inositol 4-phosphate (1-18:0, 2-16:1) [cell envelope]

2291. 1-phosphatidyl-1D-myo-inositol 4-phosphate (1-18:0, 2-16:1) transport, cell envelope-ER membrane (r_3913)
   1-phosphatidyl-1D-myo-inositol 4-phosphate (1-18:0, 2-16:1) [cell envelope] → 1-phosphatidyl-1D-myo-inositol 4-phosphate (1-18:0, 2-16:1) [endoplasmic reticulum membrane]

2292. 1-phosphatidyl-1D-myo-inositol 4-phosphate (1-18:0, 2-16:1) transport, cell envelope-ER membrane (reversible) (r_3913_REV)
   1-phosphatidyl-1D-myo-inositol 4-phosphate (1-18:0, 2-16:1) [endoplasmic reticulum membrane] → 1-phosphatidyl-1D-myo-inositol 4-phosphate (1-18:0, 2-16:1) [cell envelope]

2293. r_2870No1
   4.9781e-06 prot_P38994 [cytoplasm] + ATP [cell envelope] + 1-phosphatidyl-1D-myo-inositol 4-phosphate (1-18:0, 2-16:1) [cell envelope] → H+ [cell envelope] + ADP [cell envelope] + 1-phosphatidyl-1D-myo-inositol 4,5-bisphosphate (1-18:0, 2-16:1) [cell envelope]

2294. arm_r_3146
   1-phosphatidyl-1D-myo-inositol 4-phosphate (1-18:0, 2-16:1) [cell envelope] + H2O [cell envelope] → pmet_r_3146 [cytoplasm]

2295. r_3146No1
   pmet_r_3146 [cytoplasm] + 2.52525e-05 prot_P50942 [cytoplasm] → 1-phosphatidyl-1D-myo-inositol (1-18:0, 2-16:1) [cell envelope] + phosphate [cell envelope]

2296. arm_r_2822
   ATP [cell envelope] + 1-phosphatidyl-1D-myo-inositol (1-18:0, 2-16:1) [cell envelope] → pmet_r_2822 [cytoplasm]

2297. r_2822No1
   pmet_r_2822 [cytoplasm] + 0.000100281 prot_P42951 [cytoplasm] → H+ [cell envelope] + ADP [cell envelope] + 1-phosphatidyl-1D-myo-inositol 4-phosphate (1-18:0, 2-16:1) [cell envelope]

2298. r_2822No2
   pmet_r_2822 [cytoplasm] + 0.000100281 prot_P37297 [cytoplasm] → H+ [cell envelope] + ADP [cell envelope] + 1-phosphatidyl-1D-myo-inositol 4-phosphate (1-18:0, 2-16:1) [cell envelope]

2299. r_3072No1
   0.000155792 prot_Q08108 [cytoplasm] + 1-phosphatidyl-1D-myo-inositol (1-18:0, 2-16:1) [cell envelope] + H2O [cell envelope] → H+ [cell envelope] + palmitoleate [cell envelope] + 1-acylglycerophosphoinositol (18:0) [cell envelope]

2300. r_3080No1
   0.000155792 prot_Q08108 [cytoplasm] + H2O [cell envelope] + 1-acylglycerophosphoinositol (18:0) [cell envelope] → H+ [cell envelope] + stearate [cell envelope] + 1-(sn-glycero-3-phospho)-1D-myo-inositol [cell envelope]

2301. r_3146No2
   pmet_r_3146 [cytoplasm] + 2.52525e-05 prot_Q12271 [cytoplasm] → 1-phosphatidyl-1D-myo-inositol (1-18:0, 2-16:1) [cell envelope] + phosphate [cell envelope]

2302. r_3162No1
   3.33467e-07 prot_P32368 [cytoplasm] + H2O [endoplasmic reticulum membrane] + 1-phosphatidyl-1D-myo-inositol 4-phosphate (1-18:0, 2-16:1) [endoplasmic reticulum membrane] → phosphate [endoplasmic reticulum membrane] + 1-phosphatidyl-1D-myo-inositol (1-18:0, 2-16:1) [endoplasmic reticulum membrane]

2303. r_3194No2
   pmet_r_3194 [cytoplasm] + 2.52525e-05 prot_P50942 [cytoplasm] → 1-phosphatidyl-1D-myo-inositol 4-phosphate (1-18:0, 2-16:1) [cell envelope] + phosphate [cell envelope]

2304. r_3194No3
   pmet_r_3194 [cytoplasm] + 2.52525e-05 prot_Q12271 [cytoplasm] → 1-phosphatidyl-1D-myo-inositol 4-phosphate (1-18:0, 2-16:1) [cell envelope] + phosphate [cell envelope]

2305. r_3210No1
   2.52525e-05 prot_Q08227 [cytoplasm] + H2O [endoplasmic reticulum membrane] + 1-phosphatidyl-1D-myo-inositol 4,5-bisphosphate (1-18:0, 2-16:1) [endoplasmic reticulum membrane] → phosphate [endoplasmic reticulum membrane] + 1-phosphatidyl-1D-myo-inositol 4-phosphate (1-18:0, 2-16:1) [endoplasmic reticulum membrane]

2306. r_2830No1
   0.000100281 prot_P42951 [cytoplasm] + ATP [vacuolar membrane] + 1-phosphatidyl-1D-myo-inositol (1-18:0, 2-16:1) [vacuolar membrane] → H+ [vacuolar membrane] + ADP [vacuolar membrane] + 1-phosphatidyl-1D-myo-inositol 4-phosphate (1-18:0, 2-16:1) [vacuolar membrane]

2307. r_2854No1
   1.73611 prot_P22219 [cytoplasm] + 1.73611 prot_P22543 [cytoplasm] + ATP [vacuolar membrane] + 1-phosphatidyl-1D-myo-inositol (1-18:0, 2-16:1) [vacuolar membrane] → H+ [vacuolar membrane] + ADP [vacuolar membrane] + 1-phosphatidyl-1D-myo-inositol 3-phosphate (1-18:0, 2-16:1) [vacuolar membrane]

2308. 1-phosphatidyl-1D-myo-inositol 3-phosphate (1-18:0, 2-16:1) transport, vacuolar membrane-ER membrane (r_3863)
   1-phosphatidyl-1D-myo-inositol 3-phosphate (1-18:0, 2-16:1) [vacuolar membrane] → 1-phosphatidyl-1D-myo-inositol 3-phosphate (1-18:0, 2-16:1) [endoplasmic reticulum membrane]

2309. 1-phosphatidyl-1D-myo-inositol 3-phosphate (1-18:0, 2-16:1) transport, vacuolar membrane-ER membrane (reversible) (r_3863_REV)
   1-phosphatidyl-1D-myo-inositol 3-phosphate (1-18:0, 2-16:1) [endoplasmic reticulum membrane] → 1-phosphatidyl-1D-myo-inositol 3-phosphate (1-18:0, 2-16:1) [vacuolar membrane]

2310. 1-phosphatidyl-1D-myo-inositol 3-phosphate (1-18:0, 2-16:1) transport, vacuolar membrane-Golgi membrane (r_3943)
   1-phosphatidyl-1D-myo-inositol 3-phosphate (1-18:0, 2-16:1) [vacuolar membrane] → 1-phosphatidyl-1D-myo-inositol 3-phosphate (1-18:0, 2-16:1) [golgi membrane]

2311. 1-phosphatidyl-1D-myo-inositol 3-phosphate (1-18:0, 2-16:1) transport, vacuolar membrane-Golgi membrane (reversible) (r_3943_REV)
   1-phosphatidyl-1D-myo-inositol 3-phosphate (1-18:0, 2-16:1) [golgi membrane] → 1-phosphatidyl-1D-myo-inositol 3-phosphate (1-18:0, 2-16:1) [vacuolar membrane]

2312. r_2878No1
   4.9781e-06 prot_P34756 [cytoplasm] + ATP [vacuolar membrane] + 1-phosphatidyl-1D-myo-inositol 3-phosphate (1-18:0, 2-16:1) [vacuolar membrane] → H+ [vacuolar membrane] + ADP [vacuolar membrane] + 1-phosphatidyl-1D-myo-inositol 3,5-bisphosphate (1-18:0, 2-16:1) [vacuolar membrane]

2313. 1-phosphatidyl-1D-myo-inositol 3,5-bisphosphate (1-18:0, 2-16:1) transport, vacuolar membrane-cytoplasm (r_3656)
   1-phosphatidyl-1D-myo-inositol 3,5-bisphosphate (1-18:0, 2-16:1) [vacuolar membrane] → 1-phosphatidyl-1D-myo-inositol 3,5-bisphosphate (1-18:0, 2-16:1) [cytoplasm]

2314. 1-phosphatidyl-1D-myo-inositol 3,5-bisphosphate (1-18:0, 2-16:1) transport, vacuolar membrane-cytoplasm (reversible) (r_3656_REV)
   1-phosphatidyl-1D-myo-inositol 3,5-bisphosphate (1-18:0, 2-16:1) [cytoplasm] → 1-phosphatidyl-1D-myo-inositol 3,5-bisphosphate (1-18:0, 2-16:1) [vacuolar membrane]

2315. 1-phosphatidyl-1D-myo-inositol 3,5-bisphosphate (1-18:0, 2-16:1) transport, vacuolar membrane-cell envelope (r_3951)
   1-phosphatidyl-1D-myo-inositol 3,5-bisphosphate (1-18:0, 2-16:1) [vacuolar membrane] → 1-phosphatidyl-1D-myo-inositol 3,5-bisphosphate (1-18:0, 2-16:1) [cell envelope]

2316. 1-phosphatidyl-1D-myo-inositol 3,5-bisphosphate (1-18:0, 2-16:1) transport, vacuolar membrane-cell envelope (reversible) (r_3951_REV)
   1-phosphatidyl-1D-myo-inositol 3,5-bisphosphate (1-18:0, 2-16:1) [cell envelope] → 1-phosphatidyl-1D-myo-inositol 3,5-bisphosphate (1-18:0, 2-16:1) [vacuolar membrane]

2317. r_3218No1
   3.33467e-07 prot_P42837 [cytoplasm] + 3.33467e-07 prot_Q06708 [cytoplasm] + H2O [vacuolar membrane] + 1-phosphatidyl-1D-myo-inositol 3,5-bisphosphate (1-18:0, 2-16:1) [vacuolar membrane] → phosphate [vacuolar membrane] + 1-phosphatidyl-1D-myo-inositol 3-phosphate (1-18:0, 2-16:1) [vacuolar membrane]

2318. arm_r_3178
   H2O [cell envelope] + 1-phosphatidyl-1D-myo-inositol 3,5-bisphosphate (1-18:0, 2-16:1) [cell envelope] → pmet_r_3178 [cytoplasm]

2319. r_3178No1
   pmet_r_3178 [cytoplasm] + 2.52525e-05 prot_P50942 [cytoplasm] → phosphate [cell envelope] + 1-phosphatidyl-1D-myo-inositol 3-phosphate (1-18:0, 2-16:1) [cell envelope]

2320. arm_r_3114
   H2O [cell envelope] + 1-phosphatidyl-1D-myo-inositol 3-phosphate (1-18:0, 2-16:1) [cell envelope] → pmet_r_3114 [cytoplasm]

2321. r_3114No1
   pmet_r_3114 [cytoplasm] + 2.52525e-05 prot_P50942 [cytoplasm] → 1-phosphatidyl-1D-myo-inositol (1-18:0, 2-16:1) [cell envelope] + phosphate [cell envelope]

2322. r_3114No2
   pmet_r_3114 [cytoplasm] + 2.52525e-05 prot_Q12271 [cytoplasm] → 1-phosphatidyl-1D-myo-inositol (1-18:0, 2-16:1) [cell envelope] + phosphate [cell envelope]

2323. r_3178No2
   pmet_r_3178 [cytoplasm] + 2.52525e-05 prot_Q12271 [cytoplasm] → phosphate [cell envelope] + 1-phosphatidyl-1D-myo-inositol 3-phosphate (1-18:0, 2-16:1) [cell envelope]

2324. r_3138No1
   3.33467e-07 prot_P32368 [cytoplasm] + H2O [golgi membrane] + 1-phosphatidyl-1D-myo-inositol 3-phosphate (1-18:0, 2-16:1) [golgi membrane] → phosphate [golgi membrane] + 1-phosphatidyl-1D-myo-inositol (1-18:0, 2-16:1) [golgi membrane]

2325. r_2838No1
   0.000100281 prot_P39104 [cytoplasm] + 0.000100281 prot_Q06389 [cytoplasm] + ATP [golgi membrane] + 1-phosphatidyl-1D-myo-inositol (1-18:0, 2-16:1) [golgi membrane] → H+ [golgi membrane] + ADP [golgi membrane] + 1-phosphatidyl-1D-myo-inositol 4-phosphate (1-18:0, 2-16:1) [golgi membrane]

2326. r_3170No1
   3.33467e-07 prot_P32368 [cytoplasm] + H2O [golgi membrane] + 1-phosphatidyl-1D-myo-inositol 4-phosphate (1-18:0, 2-16:1) [golgi membrane] → phosphate [golgi membrane] + 1-phosphatidyl-1D-myo-inositol (1-18:0, 2-16:1) [golgi membrane]

2327. r_3350No1
   2.81436e-07 prot_P38954 [cytoplasm] + mannosylinositol phosphorylceramide A (C24) [golgi] + 1-phosphatidyl-1D-myo-inositol (1-18:0, 2-16:1) [golgi membrane] → inositol phosphomannosylinositol phosphoceramide A (C24) [golgi] + diglyceride (1-18:0, 2-16:1) [golgi membrane]

2328. r_3358No1
   2.81436e-07 prot_P38954 [cytoplasm] + mannosylinositol phosphorylceramide A (C26) [golgi] + 1-phosphatidyl-1D-myo-inositol (1-18:0, 2-16:1) [golgi membrane] → inositol phosphomannosylinositol phosphoceramide A (C26) [golgi] + diglyceride (1-18:0, 2-16:1) [golgi membrane]

2329. M(IP)2C transport (r_1925)
   inositol phosphomannosylinositol phosphoceramide A (C26) [golgi] → inositol phosphomannosylinositol phosphoceramide A (C26) [endoplasmic reticulum]

2330. M(IP)2C transport (reversible) (r_1925_REV)
   inositol phosphomannosylinositol phosphoceramide A (C26) [endoplasmic reticulum] → inositol phosphomannosylinositol phosphoceramide A (C26) [golgi]

2331. r_0607No1
   6.31313e-08 prot_P40015 [cytoplasm] + H2O [endoplasmic reticulum] + inositol phosphomannosylinositol phosphoceramide A (C26) [endoplasmic reticulum] → ceramide-1 (C26) [endoplasmic reticulum] + mannose-(1D-myo-inositol 1-phosphate)2 [endoplasmic reticulum]

2332. r_0262No1
   3.08642e-07 prot_Q03529 [cell envelope] + ceramide-1 (C26) [endoplasmic reticulum] + H+ [endoplasmic reticulum] + NADPH [endoplasmic reticulum] + oxygen [endoplasmic reticulum] → ceramide-2' (C26) [endoplasmic reticulum] + H2O [endoplasmic reticulum] + NADP(+) [endoplasmic reticulum]

2333. ceramide-2' (sphinganine:n-C26:0OH) transport (r_1122)
   ceramide-2' (C26) [endoplasmic reticulum] → ceramide-2' (C26) [golgi]

2334. ceramide-2' (sphinganine:n-C26:0OH) transport (reversible) (r_1122_REV)
   ceramide-2' (C26) [golgi] → ceramide-2' (C26) [endoplasmic reticulum]

2335. r_3452No1
   2.81436e-07 prot_P36107 [cytoplasm] + 2.81436e-07 prot_Q06346 [cytoplasm] + ceramide-2' (C26) [golgi] + 1-phosphatidyl-1D-myo-inositol (1-16:0, 2-16:1) [golgi membrane] → inositol-P-ceramide B' (C26) [golgi] + diglyceride (1-16:0, 2-16:1) [golgi membrane]

2336. IPC transport (r_1858)
   inositol-P-ceramide B' (C26) [golgi] → inositol-P-ceramide B' (C26) [endoplasmic reticulum]

2337. IPC transport (reversible) (r_1858_REV)
   inositol-P-ceramide B' (C26) [endoplasmic reticulum] → inositol-P-ceramide B' (C26) [golgi]

2338. arm_r_0750
   GDP-alpha-D-mannose [golgi] + inositol-P-ceramide B' (C26) [golgi] → pmet_r_0750 [cytoplasm]

2339. r_0750No1
   pmet_r_0750 [cytoplasm] + 0.00298686 prot_P35206 [cytoplasm] + 0.00298686 prot_P38287 [cytoplasm] → GDP [golgi] + mannosylinositol phosphorylceramide B' (C26) [golgi]

2340. MIPC transport (r_1944)
   mannosylinositol phosphorylceramide B' (C26) [golgi] → mannosylinositol phosphorylceramide B' (C26) [endoplasmic reticulum]

2341. MIPC transport (reversible) (r_1944_REV)
   mannosylinositol phosphorylceramide B' (C26) [endoplasmic reticulum] → mannosylinositol phosphorylceramide B' (C26) [golgi]

2342. r_3372No1
   2.81436e-07 prot_P38954 [cytoplasm] + mannosylinositol phosphorylceramide B' (C26) [golgi] + 1-phosphatidyl-1D-myo-inositol (1-16:0, 2-16:1) [golgi membrane] → inositol phosphomannosylinositol phosphoceramide B' (C26) [golgi] + diglyceride (1-16:0, 2-16:1) [golgi membrane]

2343. M(IP)2C transport (r_1927)
   inositol phosphomannosylinositol phosphoceramide B' (C26) [golgi] → inositol phosphomannosylinositol phosphoceramide B' (C26) [endoplasmic reticulum]

2344. M(IP)2C transport (reversible) (r_1927_REV)
   inositol phosphomannosylinositol phosphoceramide B' (C26) [endoplasmic reticulum] → inositol phosphomannosylinositol phosphoceramide B' (C26) [golgi]

2345. r_0609No1
   6.31313e-08 prot_P40015 [cytoplasm] + H2O [endoplasmic reticulum] + inositol phosphomannosylinositol phosphoceramide B' (C26) [endoplasmic reticulum] → ceramide-2' (C26) [endoplasmic reticulum] + mannose-(1D-myo-inositol 1-phosphate)2 [endoplasmic reticulum]

2346. r_3373No1
   2.81436e-07 prot_P38954 [cytoplasm] + mannosylinositol phosphorylceramide B' (C26) [golgi] + 1-phosphatidyl-1D-myo-inositol (1-16:1, 2-16:1) [golgi membrane] → inositol phosphomannosylinositol phosphoceramide B' (C26) [golgi] + diglyceride (1-16:1, 2-16:1) [golgi membrane]

2347. r_3374No1
   2.81436e-07 prot_P38954 [cytoplasm] + mannosylinositol phosphorylceramide B' (C26) [golgi] + 1-phosphatidyl-1D-myo-inositol (1-18:0, 2-16:1) [golgi membrane] → inositol phosphomannosylinositol phosphoceramide B' (C26) [golgi] + diglyceride (1-18:0, 2-16:1) [golgi membrane]